A KEGG organism pathway
Organism: Flagellimonas marinaquae (Prokaryotes > Bacteria > Bacteroidota > Flagellimonas)
The steps and any description are KEGG's general ones. This genome's genes are matched to them by orthology.

Reaction sequence 1 (genes listed for only part of it)
1. Sulfate => Adenylyl sulfate. ATP + Sulfate <=> Diphosphate + Adenylyl sulfate (R00529, EC 2.7.7.4). Catalysed by sulfate adenylyltransferase subunit 1: LDL77_12410; sulfate adenylyltransferase subunit 2: cysD (LDL77_12405).
2. Adenylyl sulfate => 3'-Phosphoadenylyl sulfate. Reaction R00509. No gene is listed for this step.
3. 3'-Phosphoadenylyl sulfate => Sulfite. Thioredoxin + 3'-Phosphoadenylyl sulfate <=> Thioredoxin disulfide + Sulfite + Adenosine 3',5'-bisphosphate (R02021, EC 1.8.4.8). Catalysed by phosphoadenosine phosphosulfate reductase: LDL77_12400.
4. Sulfite => Hydrogen sulfide. Hydrogen sulfide + 6 Oxidized ferredoxin + 3 H2O <=> Sulfite + 6 Reduced ferredoxin + 6 H+ (R00859, EC 1.8.7.1). Catalysed by sulfite reductase (ferredoxin): LDL77_12415.

Further reactions
  Thiosulfate => Tetrathionate. 2 Thiosulfate + 2 Ferricytochrome c <=> Tetrathionate + 2 Ferrocytochrome c (R00029, EC 1.8.2.2). Catalysed by thiosulfate dehydrogenase: LDL77_11870.

Other genes on the map
  LDL77_13690: DoxX family membrane protein [K16937; EC 1.8.5.2]

Name of this pathway: Sulfur cycle - Flagellimonas marinaquae
KEGG pathway maqi01320
Class: Pathway map
